SRR9205691.asm1 (Gibbons-Lab/2021_microbiome_course_data): Alternate Carbon Metabolism
Organism: an organism or community that the file does not name
92 reactions and 75 genes.
The model file names no subsystems; reactions are grouped by the subsystem or pathway that their identifiers have in BiGG, VMH, KEGG or MetaCyc, so a group may be only a fragment of its pathway.

1. S-Propane-1,2-diol facilitated transport (12PPDt)
   (S)-Propane-1,2-diol [extracellular space] ⇌ (S)-Propane-1,2-diol [cytosol]

2. Lacaldehyde reductase (S-propane-1,2-diol forming) (LCARS), EC 1.1.1.77
   H+ + L-Lactaldehyde + NADH ⇌ (S)-Propane-1,2-diol + NAD+  (cytosol)
   Genes: k141_38_27

3. Propanediol dehydratase (PPDD), EC 4.2.1.28
   (S)-Propane-1,2-diol → H2O + Propanal  (cytosol)

4. Aldehyde dehydrogenase (propanal, NADP) (ALDD3y)
   H2O + NADP+ + Propanal → 2 H+ + NADPH + Propionate (n-C3:0)  (cytosol)
   Genes: k141_28_173

5. Acetate-CoA ligase (ADP-forming) (ACCOAL), EC 6.2.1.13
   ATP + CoA + Propionate (n-C3:0) → ADP + Phosphate + Propanoyl-CoA  (cytosol)
   Genes: k141_1_140

6. Propanoyl-CoA: succinate CoA-transferase (PPCSCT), EC 2.8.3.1
   Propanoyl-CoA + Succinate → Propionate (n-C3:0) + Succinyl-CoA  (cytosol)
   Genes: k141_50_154

7. Propionate kinase (PPAKr), EC 2.7.2.15
   ADP + Propanoyl phosphate ⇌ ATP + Propionate (n-C3:0)  (cytosol)
   Genes: k141_11_61

8. Methylmalonyl-CoA mutase (MMM)
   Succinyl-CoA → (S)-Methylmalonyl-CoA  (cytosol)
   Genes: k141_28_172

9. Methylmalonyl-CoA decarboxylase (MMCD), EC 4.1.1.41, 4.1.1.9
   H+ + (S)-Methylmalonyl-CoA → CO2 + Propanoyl-CoA  (cytosol)
   Genes: k141_31_104

10. Phosphate acetyltransferase (PTA2), EC 2.3.1.222, 2.3.1.8
   Phosphate + Propanoyl-CoA → CoA + Propanoyl phosphate  (cytosol)
   Genes: k141_28_100

11. Methylmalonyl-CoA epimerase (MME), EC 5.1.99.1
   (R)-Methylmalonyl-CoA ⇌ (S)-Methylmalonyl-CoA  (cytosol)
   Genes: k141_31_105

12. Methylmalonyl-CoA mutase (MMM2), EC 5.4.99.2
   Succinyl-CoA → (R)-Methylmalonyl-CoA  (cytosol)
   Genes: k141_28_172 or (k141_28_171 and k141_28_172)

13. 3-oxoacid CoA-transferase (Succinyl-CoA: 3-methylbutanoate) (OCOAT2r)
   3-Methylbutanoic acid + Succinyl-CoA ⇌ Isovaleryl-CoA + Succinate  (cytosol)
   Genes: k141_47_4 or k141_50_154

14. 1,3-propanediol dehydrogenase (13PPDH2)
   3-Hydroxypropanal + H+ + NADPH ⇌ 1,3-Propanediol + NADP+  (cytosol)
   Genes: k141_28_173

15. Alpha-amylase (AAMYL)
   1,4-alpha-D-glucan → Maltohexaose  (cytosol)
   Genes: k141_60_177

16. Amylomaltase (maltohexaose) (AMALT4), EC 2.4.1.25
   Maltose + Maltohexaose → D-Glucose + Maltoheptaose  (cytosol)
   Genes: k141_28_206

17. Maltodextrin glucosidase (maltoheptaose) (MLTG5), EC 3.2.1.20
   H2O + Maltoheptaose → D-Glucose + Maltohexaose  (cytosol)
   Genes: k141_28_216

18. Maltodextrin glucosidase (maltohexaose) (MLTG4), EC 3.2.1.20
   H2O + Maltohexaose → D-Glucose + Maltopentaose  (cytosol)
   Genes: k141_28_216

19. Amylomaltase (maltopentaose) (AMALT3), EC 2.4.1.25
   Maltose + Maltopentaose → D-Glucose + Maltohexaose  (cytosol)
   Genes: k141_28_206

20. Maltodextrin glucosidase (maltopentaose) (MLTG3), EC 3.2.1.20, 3.2.1.74
   H2O + Maltopentaose → D-Glucose + Maltotetraose  (cytosol)
   Genes: k141_28_216

21. Amylomaltase (maltotetraose) (AMALT2), EC 2.4.1.25
   Maltose + Maltotetraose → D-Glucose + Maltopentaose  (cytosol)
   Genes: k141_28_206

22. Maltodextrin glucosidase (maltotetraose) (MLTG2)
   H2O + Maltotetraose → D-Glucose + Maltotriose  (cytosol)
   Genes: k141_28_216

23. Amylomaltase (maltotriose) (AMALT1), EC 2.4.1.25
   Maltose + Maltotriose → D-Glucose + Maltotetraose  (cytosol)
   Genes: k141_28_206

24. Maltodextrin glucosidase (maltotriose) (MLTG1), EC 3.2.1.20
   H2O + Maltotriose → D-Glucose + Maltose  (cytosol)
   Genes: k141_24_53 or k141_28_216

25. Maltose trehalose isomerase (MTI), EC 5.4.99.16
   Trehalose ⇌ Maltose  (cytosol)
   Genes: k141_28_214

26. N-acetylmuramate 6-phosphate hydrolase (ACM6PH), EC 4.2.1.126
   N-acetylmuramate 6-phosphate + H2O → N-Acetyl-D-glucosamine 6-phosphate + D-Lactate  (cytosol)
   Genes: k141_28_167

27. N-acetylmannosamine 6-phosphate epimerase (AMANAPEr), EC 5.1.3.9
   N-Acetyl-D-mannosamine 6-phosphate ⇌ N-Acetyl-D-glucosamine 6-phosphate  (cytosol)

28. Alcohol dehydrogenase (methanol) (ALCD1), EC 1.1.1.244
   Methanol + NAD+ ⇌ Formaldehyde + H+ + NADH  (cytosol)
   Genes: k141_28_23 or k141_38_27

29. Alcohol dehydrogenase (glycerol) (ALCD19), EC 1.1.1.21, 1.1.1.72
   D-Glyceraldehyde + H+ + NADH ⇌ Glycerol + NAD+  (cytosol)
   Genes: k141_1_54 or k141_38_27

30. Glycerol kinase (GLYK), EC 2.7.1.30
   ATP + Glycerol → ADP + Glycerol 3-phosphate + H+  (cytosol)
   Genes: k141_68_76

31. Glycerol-3-phosphate dehydrogenase (NADP) (G3PD2), EC 1.1.1.94
   Glycerol 3-phosphate + NADP+ ⇌ Dihydroxyacetone phosphate + H+ + NADPH  (cytosol)
   Genes: k141_1_187

32. Alkaline phosphatase (ALKP), EC 3.1.3.1, 3.1.3.2
   Dihydroxyacetone phosphate + H2O → Dihydroxyacetone + Phosphate  (cytosol)
   Genes: k141_31_20 or k141_32_4 or k141_33_44

33. Dihydroxyacetone phosphotransferase (DHAPT), EC 2.7.1.121
   Dihydroxyacetone + Phosphoenolpyruvate → Dihydroxyacetone phosphate + Pyruvate  (cytosol)
   Genes: k141_26_62 or (k141_26_61 and k141_26_62)

34. Rhamnulose-1-phosphate aldolase (RMPA), EC 4.1.2.19
   L-Rhamnulose 1-phosphate ⇌ Dihydroxyacetone phosphate + L-Lactaldehyde  (cytosol)
   Genes: k141_38_25 or k141_38_29

35. Tagatose-bisphosphate aldolase (TGBPA), EC 4.1.2.40
   D-Tagatose 1,6-biphosphate ⇌ Dihydroxyacetone phosphate + Glyceraldehyde 3-phosphate  (cytosol)
   Genes: k141_45_293

36. Alcohol dehydrogenase (butanol) (ALCD4), EC 1.1.1.-
   Butanol + NAD+ ⇌ Butanal + H+ + NADH  (cytosol)
   Genes: k141_38_27

37. Aldehyde dehydrogenase (butanal, NAD) (ALDD4)
   Butanal + H2O + NAD+ → Butyrate (n-C4:0) + 2 H+ + NADH  (cytosol)

38. N-acetyl-D-mannosamine kinase (AMANK), EC 2.7.1.60
   N-Acetyl-D-mannosamine + ATP → N-Acetyl-D-mannosamine 6-phosphate + ADP + H+  (cytosol)
   Genes: k141_45_203

39. L-arabinose isomerase (ARAI), EC 5.3.1.4, 5.3.1.5
   L-Arabinose ⇌ L-Ribulose  (cytosol)

40. L-ribulokinase (L-ribulose) (RBK_L1), EC 2.7.1.16
   ATP + L-Ribulose → ADP + H+ + L-Ribulose 5-phosphate  (cytosol)
   Genes: k141_68_147

41. L-ribulose-phosphate 4-epimerase (RBP4E), EC 5.1.3.4
   L-Ribulose 5-phosphate ⇌ D-Xylulose 5-phosphate  (cytosol)
   Genes: k141_28_77

42. 6-phospho-beta-glucosidase (BGLA1)
   6-Phospho-beta-D-glucosyl-(1,4)-D-glucose + H2O → D-Glucose 6-phosphate + D-Glucose  (cytosol)

43. Phosphoglucomutase (PGMT), EC 5.4.2.2, 5.4.2.5, 5.4.2.8
   D-Glucose 1-phosphate ⇌ D-Glucose 6-phosphate  (cytosol)
   Genes: k141_31_20 or k141_31_61 or k141_68_187 or k141_68_22

44. 3,5-cyclic-nucleotide phosphodiesterase (CDGUNPD)
   Cyclic diguanosine monophosphate + H2O → 5-Phosphoguanylyl(3->5)guanosine + H+  (cytosol)
   Genes: k141_45_194 or k141_45_202 or k141_45_54 or k141_45_67

45. D(-)-tartrate dehydratase (DTARTD), EC 4.2.1.81
   D-tartrate → H2O + Oxaloacetate  (cytosol)
   Genes: k141_45_294

46. D-fructose 1-phosphate phosphatase (F1PP)
   D-Fructose 1-phosphate + H2O → D-Fructose + Phosphate  (cytosol)
   Genes: k141_31_20

47. Hexokinase (D-fructose:ATP) (HEX7), EC 2.7.1.1, 2.7.1.4
   ATP + D-Fructose → ADP + D-Fructose 6-phosphate + H+  (cytosol)
   Genes: k141_1_86 or k141_45_118 or k141_45_203 or k141_45_227

48. D-fructose 6-phosphate phosphatase (F6PP)
   D-Fructose 6-phosphate + H2O → D-Fructose + Phosphate  (cytosol)
   Genes: k141_31_20

49. Mannitol-1-phosphate 5-dehydrogenase (M1PD), EC 1.1.1.17
   D-Mannitol 1-phosphate + NAD+ ⇌ D-Fructose 6-phosphate + H+ + NADH  (cytosol)
   Genes: k141_68_15

50. Mannose-6-phosphate isomerase (MAN6PI), EC 5.3.1.8
   D-Mannose 6-phosphate ⇌ D-Fructose 6-phosphate  (cytosol)
   Genes: k141_28_202 or k141_28_53

51. Sorbitol-6-phosphate dehydrogenase (SBTPD), EC 1.1.1.140
   NAD+ + D-Sorbitol 6-phosphate ⇌ D-Fructose 6-phosphate + H+ + NADH  (cytosol)

52. Beta-fructofuranosidase (FFSD), EC 3.2.1.26
   H2O + Sucrose 6-phosphate → D-Fructose + D-Glucose 6-phosphate  (cytosol)

53. Fructose-1-phosphate kinase (FRUK), EC 2.7.1.56
   ATP + D-Fructose 1-phosphate → ADP + D-Fructose 1,6-bisphosphate + H+  (cytosol)
   Genes: k141_45_227

54. Glucosamine-6-phosphate deaminase (G6PDA), EC 3.5.99.6
   D-Glucosamine 6-phosphate + H2O → D-Fructose 6-phosphate + Ammonium  (cytosol)
   Genes: k141_28_56 or k141_28_57

55. Aldose-1-epimerase (GALM2pp), EC 5.1.3.3
   Beta D-Galactose → D-Galactose  (periplasm)
   Genes: k141_47_22

56. A-galactosidase (melibiose) (GALS3), EC 3.2.1.22
   H2O + Melibiose → D-Galactose + D-Glucose  (cytosol)
   Genes: k141_38_6

57. Galactokinase (GALKr), EC 2.7.1.6
   ATP + D-Galactose ⇌ ADP + Alpha-D-Galactose 1-phosphate + H+  (cytosol)
   Genes: k141_28_66

58. Galactitol-1-phosphate dehydrogenase (GLTPD), EC 1.1.1.251
   Galactitol 1-phosphate + NAD+ ⇌ H+ + NADH + D-Tagatose 6-phosphate  (cytosol)

59. Phosphofructokinase (PFK_2), EC 2.7.1.11, 2.7.1.144, 2.7.1.56
   ATP + D-Tagatose 6-phosphate → ADP + H+ + D-Tagatose 1,6-biphosphate  (cytosol)
   Genes: k141_1_85 or k141_31_144

60. Glycolate oxidase (GLYCTO3)
   Glycolate + Menaquinone 8 → Glyoxylate + Menaquinol 8  (cytosol)

61. Hydroxypyruvate isomerase (HPYRI), EC 5.3.1.22
   Hydroxypyruvate ⇌ 2-Hydroxy-3-oxopropanoate  (cytosol)

62. Tartronate semialdehyde reductase (TRSARr), EC 1.1.1.60
   2-Hydroxy-3-oxopropanoate + H+ + NADH ⇌ (R)-Glycerate + NAD+  (cytosol)

63. Hydroxypyruvate reductase (NADH) (HPYRRx), EC 1.1.1.26, 1.1.1.29, 1.1.1.81
   H+ + Hydroxypyruvate + NADH → (R)-Glycerate + NAD+  (cytosol)
   Genes: k141_1_149 or k141_31_55 or k141_58_60 or k141_68_116

64. Hydroxypyruvate reductase (NADPH) (HPYRRy), EC 1.1.1.79, 1.1.1.81
   H+ + Hydroxypyruvate + NADPH → (R)-Glycerate + NADP+  (cytosol)
   Genes: k141_68_116

65. Myo-Inositol:oxygen oxidoreductase (INOSTO), EC 1.13.99.1
   Myo-Inositol + O2 ⇌ D-Glucuronate + H2O + H+  (cytosol)

66. B-galactosidase (LACZ), EC 3.2.1.108, 3.2.1.23
   H2O + Lactose → D-Galactose + D-Glucose  (cytosol)
   Genes: k141_24_46 or k141_70_68

67. B-galactosidase (LACZpp), EC 3.2.1.108, 3.2.1.23
   H2O + Lactose → D-Galactose + D-Glucose  (periplasm)
   Genes: k141_45_255 or k141_70_69

68. Lyxose isomerase (LYXI), EC 5.3.1.-
   L-Lyxose → L-Xylulose  (cytosol)
   Genes: k141_38_28

69. L-xylulokinase (XYLK2), EC 2.7.1.53
   ATP + L-Xylulose → ADP + H+ + L-Xylulose 5-phosphate  (cytosol)
   Genes: k141_68_147

70. L-xylulose 5-phosphate 3-epimerase (X5PL3E), EC 5.-.-.-, 5.1.3.22
   L-Xylulose 5-phosphate → L-Ribulose 5-phosphate  (cytosol)

71. 2-Oxobutanoate formate lyase (OBTFL), EC 2.3.1.54
   2-Oxobutanoate + CoA → Formate + Propanoyl-CoA  (cytosol)
   Genes: k141_45_236 or k141_47_17 or k141_47_18 or (k141_45_235 and k141_45_236) or (k141_45_235 and k141_47_18) or (k141_47_17 and k141_47_18)

72. Phosphomannomutase (PMANM), EC 5.4.2.8
   D-Mannose 1-phosphate ⇌ D-Mannose 6-phosphate  (cytosol)
   Genes: k141_68_187 or k141_68_22

73. Propane-1,2-diol:NADP+ 1-oxidoreductase (PPDOy), EC 1.1.1
   H+ + D-Lactaldehyde + NADPH → (R)-Propane-1,2-diol + NADP+  (cytosol)
   Genes: k141_24_95 or k141_68_113

74. Phosphopentomutase (PPM), EC 5.4.2.2, 5.4.2.7
   Alpha-D-Ribose 1-phosphate ⇌ Alpha-D-Ribose 5-phosphate  (cytosol)
   Genes: k141_68_187 or k141_68_22

75. Phosphopentomutase 2 (deoxyribose) (PPM2), EC 5.4.2.7
   2-Deoxy-D-ribose 1-phosphate ⇌ 2-Deoxy-D-ribose 5-phosphate  (cytosol)

76. Deoxyribose-phosphate aldolase (DRPA), EC 4.1.2.4
   2-Deoxy-D-ribose 5-phosphate → Acetaldehyde + Glyceraldehyde 3-phosphate  (cytosol)
   Genes: k141_45_139

77. Aldehyde dehydrogenase (acetaldehyde, NADP) (ALDD2y), EC 1.2.1.-, 1.2.1.4, 1.2.1.5
   Acetaldehyde + H2O + NADP+ → Acetate + 2 H+ + NADPH  (cytosol)
   Genes: k141_28_173

78. L-rhamnose isomerase (RMI), EC 5.3.1.14
   L-Rhamnose ⇌ L-Rhamnulose  (cytosol)
   Genes: k141_38_28

79. Rhamnulokinase (RMK), EC 2.7.1.5
   ATP + L-Rhamnulose → ADP + H+ + L-Rhamnulose 1-phosphate  (cytosol)
   Genes: k141_38_29

80. Ribulose-5-Phosphate Phosphatase (RU5PP)
   H2O + D-Ribulose 5-phosphate → Phosphate + D-Ribulose  (cytosol)
   Genes: k141_31_20

81. Sucrose hydrolyzing enzyme (SUCR), EC 2.4.1.10, 2.4.1.4, 2.4.1.9, 3.2.1.10, 3.2.1.20, 3.2.1.26, 3.2.1.48
   H2O + Sucrose → D-Fructose + D-Glucose  (cytosol)
   Genes: k141_28_215 or k141_28_216

82. Trehalose-6-phosphate hydrolase (TRE6PH), EC 3.2.1.122, 3.2.1.93
   H2O + Alpha,alpha'-Trehalose 6-phosphate → D-Glucose 6-phosphate + D-Glucose  (cytosol)
   Genes: k141_28_214 or k141_28_216

83. Trehalose-phosphatase (TRE6PP), EC 3.1.3.12
   H2O + Alpha,alpha'-Trehalose 6-phosphate → Phosphate + Trehalose  (cytosol)
   Genes: k141_11_61

84. UDPglucose 4-epimerase (UDPG4E), EC 5.1.3.2
   UDPglucose ⇌ UDPgalactose  (cytosol)
   Genes: k141_24_122 or k141_45_51 or k141_60_92

85. UDPglucose pyrophosphohydrolase (UDPGPpp), EC 3.6.1.45, 3.6.1.8, 3.6.1.9
   H2O + UDPglucose → D-Glucose 1-phosphate + 2 H+ + UMP  (periplasm)

86. Acyl-CoA dehydrogenase (pentanoyl-CoA) (VCOAD)
   FAD + Pentanoyl-CoA ⇌ FADH2 + Pent-2-enoyl-CoA  (cytosol)
   Genes: k141_31_154

87. Xylose isomerase (XYLI1), EC 5.3.1.5
   D-Xylose ⇌ D-Xylulose  (cytosol)

88. Xylulokinase (XYLK), EC 2.7.1.17
   ATP + D-Xylulose → ADP + H+ + D-Xylulose 5-phosphate  (cytosol)
   Genes: k141_68_147

89. Gluconokinase (GNK), EC 2.7.1.12
   ATP + D-Gluconate → 6-Phospho-D-gluconate + ADP + H+  (cytosol)
   Genes: k141_68_147

90. Phosphogluconate phosphatase (GNP)
   6-Phospho-D-gluconate + H2O → D-Gluconate + Phosphate  (cytosol)
   Genes: k141_31_20

91. Phenylacetate-CoA ligase (PACCOAL), EC 6.2.1.30
   ATP + CoA + Phenylacetic acid → AMP + Phenylacetyl-CoA + Diphosphate  (cytosol)
   Genes: k141_24_36

92. Phenylacetyl-CoA thioesterase (PACOAT)
   H2O + Phenylacetyl-CoA → CoA + H+ + Phenylacetic acid  (cytosol)

Genes: k141_28_173, k141_60_177, k141_1_140, k141_28_167, k141_28_23, k141_38_27, k141_1_54, k141_31_20, k141_32_4, k141_33_44, k141_28_206, k141_45_203, k141_45_194, k141_45_202, k141_45_54, k141_45_67, k141_26_62, k141_26_61, k141_45_139, k141_45_294, k141_45_227, k141_1_187, k141_28_56, k141_28_57, k141_28_66, k141_47_22, k141_38_6, k141_68_76, k141_68_147, k141_1_86, k141_45_118, k141_1_149, k141_31_55, k141_58_60, k141_68_116, k141_24_46, k141_70_68, k141_45_255, k141_70_69, k141_38_28, k141_68_15, k141_28_202, k141_28_53, k141_24_53, k141_28_216, k141_31_104, k141_31_105, k141_28_172, k141_28_171, k141_28_214, k141_45_236, k141_47_17, k141_47_18, k141_45_235, k141_47_4, k141_50_154, k141_24_36, k141_1_85, k141_31_144, k141_31_61, k141_68_187, k141_68_22, k141_11_61, k141_24_95, k141_68_113, k141_28_100, k141_28_77, k141_38_29, k141_38_25, k141_28_215, k141_45_293, k141_24_122, k141_45_51, k141_60_92, k141_31_154